Pyrimidine metabolism in an organism or community that the file does not name
Subsystem of SRR9220790.asm1 (Gibbons-Lab/2021_microbiome_course_data), a genome-scale metabolic model of an organism or community that the file does not name. It holds 8 reactions and 7 genes.
The model file names no subsystems; reactions are grouped by the subsystem or pathway that their identifiers have in BiGG, VMH, KEGG or MetaCyc, so a group may be only a fragment of its pathway.

reaction | equation | compartment | EC | gene rule | PMID
DCTP deaminase | CTP + H2O + H+ -> Ammonium + UTP | cytosol | 3.5.4.13 | k141_198_26 | -
Nucleoside-triphosphatase (UTP) | H2O + UTP -> H+ + Phosphate + UDP | cytosol | 3.1.3.2, 3.6.1.15, 3.6.1.39, 3.6.1.5 | k141_237_1 | -
RNTR4_2 | Reduced FMN + UTP -> DUTP + FMN C17H19N4O9P + H2O | cytosol | - | k141_210_13 | -
Pyrimidine-nucleoside phosphorylase (cytosine) | Cytosine + Alpha-D-Ribose 1-phosphate <-> Cytidine + Phosphate | cytosol | 2.4.2.2 | k141_137_30 | -
ITP:cytidine 5'-phosphotransferase | Cytidine + ITP -> CMP + H+ + IDP | cytosol | 2.7.1.48 | k141_198_25 | -
Pyruvate kinase(5) | H+ + IDP + Phosphoenolpyruvate -> ITP + Pyruvate | cytosol | 2.7.1.40 | k141_104_164 or k141_247_20 | -
Uridine kinase (ITP:Uridine) | ITP + Uridine -> H+ + IDP + UMP | cytosol | 2.7.1.48 | k141_198_25 | -
RNTR3_2 | CTP + Reduced FMN -> DCTP + FMN C17H19N4O9P + H2O | cytosol | - | k141_210_13 | -

Genes: k141_198_26, k141_198_25, k141_237_1, k141_104_164, k141_247_20, k141_137_30, k141_210_13